One subsystem of KpSC_pan-metabolic_model_v1 (kelwyres/KpSC-pan-metabolic-model), a genome-scale metabolic model of Klebsiella pneumoniae subsp. pneumoniae MGH 78578: 4 reactions and 10 genes.
The model file names no subsystems; reactions are grouped by the subsystem or pathway that their identifiers have in BiGG, VMH, KEGG or MetaCyc, so a group may be only a fragment of its pathway.

- Gly pro L [extracellular space] <-> Gly pro L [periplasm]. Glycyl-L-Proline transport via diffusion (extracellular to periplasm), encoded by phoE [KPN_00282] or ompC [KPN_02636] or KPN_02430 or ompF [KPN_00956] or ompN [KPN_01445].
- ATP C10H12N5O13P3 [cytosol] + Gly pro L [periplasm] + H2O [cytosol] -> ADP C10H12N5O10P2 [cytosol] + Gly pro L [cytosol] + H+ [cytosol] + Phosphate [cytosol]. Dipeptide transport via ABC system gly pro L, encoded by dppD [KPN_03896] and dppF [KPN_03895] and dppA [KPN_03899] and dppB [KPN_03898] and dppC [KPN_03897].
- L alanylglycine [extracellular space] <-> L alanylglycine [periplasm]. L-Alanyl-Glycine transport via diffusion (extracellular to periplasm), encoded by phoE [KPN_00282] or ompC [KPN_02636] or KPN_02430 or ompF [KPN_00956] or ompN [KPN_01445].
- L alanylglycine [periplasm] + ATP C10H12N5O13P3 [cytosol] + H2O [cytosol] -> L alanylglycine [cytosol] + ADP C10H12N5O10P2 [cytosol] + H+ [cytosol] + Phosphate [cytosol]. Dipeptide transport via ABC system L alagly, encoded by dppD [KPN_03896] and dppF [KPN_03895] and dppA [KPN_03899] and dppB [KPN_03898] and dppC [KPN_03897].

Subsystem: Transport, periplasmatic